Propanoate metabolism in Saccharomyces cerevisiae S288C
Subsystem of ec3HP (hongzhonglu/Unified_Yeast_GEMs_Database), a genome-scale metabolic model of Saccharomyces cerevisiae S288C. It holds 27 reactions and 22 genes.
The model file names no subsystems; reactions are grouped by the subsystem or pathway that their identifiers have in BiGG, VMH, KEGG or MetaCyc, so a group may be only a fragment of its pathway.

reaction | equation | compartment | EC | gene rule | PMID
r_0068No1: 4-aminobutyrate transaminase (No1) | 2-oxoglutarate [cytoplasm] + gamma-aminobutyrate [cytoplasm] + 1.80375e-05 rot_P17649 [0] → L-glutamate [cytoplasm] + succinic semialdehyde [cytoplasm] | several | - | UGA1 | -
arm_r_0112: acetyl-CoA synthetase (arm) | acetate + ATP + coenzyme A → pmet_r_0112 | cytoplasm | - | ACS1 or ACS2 | -
r_0113No1: acetyl-CoA synthetase (No1) | acetate [mitochondrion] + ATP [mitochondrion] + coenzyme A [mitochondrion] + 4.45157e-06 prot_Q01574 [cytoplasm] → acetyl-CoA [mitochondrion] + AMP [mitochondrion] + diphosphate [mitochondrion] | several | - | ACS1 | -
r_0104No1: acetyl-CoA C-acetyltransferase (No1) | 2 acetyl-CoA [mitochondrion] + 3.08642e-07 prot_P41338 [cytoplasm] → acetoacetyl-CoA [mitochondrion] + coenzyme A [mitochondrion] | several | - | ERG10 | -
r_0104_REVNo1: acetyl-CoA C-acetyltransferase (reversible) (No1) | acetoacetyl-CoA [mitochondrion] + coenzyme A [mitochondrion] + 5.55556e-11 prot_P41338 [cytoplasm] → 2 acetyl-CoA [mitochondrion] | several | - | ERG10 | -
r_0108No1: acetyl-Coa carboxylase (No1) | acetyl-CoA [mitochondrion] + ATP [mitochondrion] + bicarbonate [mitochondrion] + 2.35405e-05 prot_P32874 [cytoplasm] → ADP [mitochondrion] + H+ [mitochondrion] + malonyl-CoA [mitochondrion] + phosphate [mitochondrion] | several | - | HFA1 | -
r_0114No1: acetyl-CoA synthetase nuclear (No1) | acetate [nucleus] + ATP [nucleus] + coenzyme A [nucleus] + 4.45157e-06 prot_P52910 [cytoplasm] → acetyl-CoA [nucleus] + AMP [nucleus] + diphosphate [nucleus] | several | - | ACS2 | -
r_0501No1: glycine cleavage system (No1) | L-glycine [mitochondrion] + NAD [mitochondrion] + THF [mitochondrion] + 1.6898e-07 prot_P39726 [cytoplasm] + 1.6898e-07 prot_P48015 [cytoplasm] + 1.6898e-07 prot_P09624 [cytoplasm] + 1.6898e-07 prot_P49095 [cytoplasm] → 5,10-methylenetetrahydrofolate [mitochondrion] + ammonium [mitochondrion] + carbon dioxide [mitochondrion] + NADH [mitochondrion] | several | - | GCV3 and GCV1 and LPD1 and GCV2 | -
r_0504No1: glycine-cleavage complex (lipoamide) (No1) | H+ [mitochondrion] + L-glycine [mitochondrion] + lipoamide [mitochondrion] + 4.28009e-07 prot_P39726 [cytoplasm] + 4.28009e-07 prot_P48015 [cytoplasm] + 4.28009e-07 prot_P09624 [cytoplasm] + 4.28009e-07 prot_P49095 [cytoplasm] → carbon dioxide [mitochondrion] + S(8)-aminomethyldihydrolipoamide [mitochondrion] | several | - | GCV3 and GCV1 and LPD1 and GCV2 | -
r_0509No1: glycine-cleavage system (lipoamide) (No1) | S(8)-aminomethyldihydrolipoamide [mitochondrion] + THF [mitochondrion] + 1.6898e-07 prot_P39726 [cytoplasm] + 1.6898e-07 prot_P48015 [cytoplasm] + 1.6898e-07 prot_P09624 [cytoplasm] + 1.6898e-07 prot_P49095 [cytoplasm] → 5,10-methylenetetrahydrofolate [mitochondrion] + ammonium [mitochondrion] + dihydrolipoamide [mitochondrion] | several | - | GCV3 and GCV1 and LPD1 and GCV2 | -
arm_r_0505: glycine-cleavage complex (lipoamide) (arm) | dihydrolipoamide + NAD → pmet_r_0505 | mitochondrion | - | (GCV3 and GCV1 and LPD1 and GCV2) or (KGD2 and LPD1 and KGD1) | -
arm_r_0688: L-lactaldehyde:NADP+ 1-oxidoreductase (arm) | H+ + methylglyoxal + NADPH → pmet_r_0688 | cytoplasm | - | GRE3 or GRE2 | -
r_0832No1: oxoglutarate dehydrogenase (lipoamide) (No1) | 2-oxoglutarate [mitochondrion] + H+ [mitochondrion] + lipoamide [mitochondrion] + 9.99201e-06 prot_P09624 [cytoplasm] + 9.99201e-06 prot_P19262 [cytoplasm] + 9.99201e-06 prot_P20967 [cytoplasm] → carbon dioxide [mitochondrion] + S(8)-succinyldihydrolipoamide [mitochondrion] | several | - | KGD1 and KGD2 and LPD1 | -
r_0831No1: oxoglutarate dehydrogenase (dihydrolipoamide S-succinyltransferase) (No1) | coenzyme A [mitochondrion] + S(8)-succinyldihydrolipoamide [mitochondrion] + 9.99201e-06 prot_P09624 [cytoplasm] + 9.99201e-06 prot_P19262 [cytoplasm] + 9.99201e-06 prot_P20967 [cytoplasm] → dihydrolipoamide [mitochondrion] + succinyl-CoA [mitochondrion] | several | - | KGD1 and KGD2 and LPD1 | -
r_1022No1: succinate-CoA ligase (ADP-forming) (No1) | ADP [mitochondrion] + phosphate [mitochondrion] + succinyl-CoA [mitochondrion] + 1.38198e-06 prot_P53312 [cytoplasm] + 1.38198e-06 prot_P53598 [cytoplasm] → ATP [mitochondrion] + coenzyme A [mitochondrion] + succinate [mitochondrion] | several | - | LSC2 and LSC1 | -
r_0961No1: pyruvate dehydrogenase (No1) | coenzyme A [mitochondrion] + NAD [mitochondrion] + pyruvate [mitochondrion] + 3.97393e-06 prot_P09624 [cytoplasm] + 3.97393e-06 prot_P32473 [cytoplasm] + 3.97393e-06 prot_P16387 [cytoplasm] + 3.97393e-06 prot_P16451 [cytoplasm] + 3.97393e-06 prot_P12695 [cytoplasm] → acetyl-CoA [mitochondrion] + carbon dioxide [mitochondrion] + NADH [mitochondrion] | several | - | PDB1 and PDA1 and LPD1 and PDX1 and LAT1 | -
r_1030No1: tetrahydrofolate aminomethyltransferase (No1) | 5,10-methenyl-THF [mitochondrion] + H2O [mitochondrion] + 1.6898e-07 prot_P39726 [cytoplasm] + 1.6898e-07 prot_P48015 [cytoplasm] + 1.6898e-07 prot_P09624 [cytoplasm] + 1.6898e-07 prot_P49095 [cytoplasm] → 5-formyltetrahydrofolic acid [mitochondrion] + H+ [mitochondrion] | several | - | GCV3 and GCV1 and LPD1 and GCV2 | -
r_0103No1: acetyl-CoA C-acetyltransferase (No1) | 2 acetyl-CoA + 3.08642e-07 prot_P41338 → acetoacetyl-CoA + coenzyme A | cytoplasm | - | ERG10 | -
r_0103_REVNo1: acetyl-CoA C-acetyltransferase (reversible) (No1) | acetoacetyl-CoA + coenzyme A + 5.55556e-11 prot_P41338 → 2 acetyl-CoA | cytoplasm | - | ERG10 | -
r_0109No1: acetyl-CoA carboxylase, reaction (No1) | acetyl-CoA + ATP + bicarbonate + 6.17284e-10 prot_P48445 + 8.5022e-06 prot_Q00955 → ADP + H+ + malonyl-CoA + phosphate | cytoplasm | - | BPL1 and ACC1 | -
r_0117No1: aconitase (No1) | 2-methylcitrate [mitochondrion] + 0.000195343 prot_Q12428 [cytoplasm] → (2S,3R)-3-hydroxybutane-1,2,3-tricarboxylic acid [mitochondrion] | several | - | PDH1 | -
r_0117_REVNo1: aconitase (reversible) (No1) | (2S,3R)-3-hydroxybutane-1,2,3-tricarboxylic acid [mitochondrion] + 0.000195343 prot_Q12428 [cytoplasm] → 2-methylcitrate [mitochondrion] | several | - | PDH1 | -
r_0506No1: glycine-cleavage complex (lipoylprotein) (No1) | H+ [mitochondrion] + L-glycine [mitochondrion] + lipoylprotein [mitochondrion] + 1.6898e-07 prot_P39726 [cytoplasm] + 1.6898e-07 prot_P48015 [cytoplasm] + 1.6898e-07 prot_P09624 [cytoplasm] + 1.6898e-07 prot_P49095 [cytoplasm] → carbon dioxide [mitochondrion] + S(8)-aminomethyldihydrolipoylprotein [mitochondrion] | several | - | GCV3 and GCV1 and LPD1 and GCV2 | -
r_0507No1: glycine-cleavage complex (lipoylprotein) (No1) | S(8)-aminomethyldihydrolipoylprotein [mitochondrion] + THF [mitochondrion] + 1.6898e-07 prot_P39726 [cytoplasm] + 1.6898e-07 prot_P48015 [cytoplasm] + 1.6898e-07 prot_P09624 [cytoplasm] + 1.6898e-07 prot_P49095 [cytoplasm] → 5,10-methylenetetrahydrofolate [mitochondrion] + ammonium [mitochondrion] + dihydrolipoylprotein [mitochondrion] | several | - | GCV3 and GCV1 and LPD1 and GCV2 | -
r_0508No1: glycine-cleavage complex (lipoylprotein) (No1) | dihydrolipoylprotein [mitochondrion] + NAD [mitochondrion] + 1.6898e-07 prot_P39726 [cytoplasm] + 1.6898e-07 prot_P48015 [cytoplasm] + 1.6898e-07 prot_P09624 [cytoplasm] + 1.6898e-07 prot_P49095 [cytoplasm] → H+ [mitochondrion] + lipoylprotein [mitochondrion] + NADH [mitochondrion] | several | - | GCV3 and GCV1 and LPD1 and GCV2 | -
r_0668No1: itaconate-CoA ligase (ADP-forming) (No1) | ATP [mitochondrion] + coenzyme A [mitochondrion] + itaconate [mitochondrion] + 4.72411e-06 prot_P53312 [cytoplasm] + 4.72411e-06 prot_P53598 [cytoplasm] → ADP [mitochondrion] + itaconyl-CoA [mitochondrion] + phosphate [mitochondrion] | several | - | LSC2 and LSC1 | -
r_0668_REVNo1: itaconate-CoA ligase (ADP-forming) (reversible) (No1) | ADP [mitochondrion] + itaconyl-CoA [mitochondrion] + phosphate [mitochondrion] + 1.26263e-05 prot_P53312 [cytoplasm] + 1.26263e-05 prot_P53598 [cytoplasm] → ATP [mitochondrion] + coenzyme A [mitochondrion] + itaconate [mitochondrion] | several | - | LSC2 and LSC1 | -